Inositol phosphate metabolism in Enterococcus faecium HF50104
Subsystem of AGORA2 Enterococcus faecium HF50104, a genome-scale metabolic model of Enterococcus faecium HF50104, version 2.01. It holds 3 reactions and 1 gene.

- H2O + 1D-myo-inositol 1-phosphate(2-) => myo-inositol + phosphate in the cytosol. Myo-Inositol 1-Phosphatase (EC 3.1.3.25), encoded by SQW_RS16305.
- H2O + 1D-myo-inositol 3-phosphate(2-) => myo-inositol + phosphate in the cytosol. Myo-Inositol 3-Phosphatase (EC 3.1.3.25), encoded by SQW_RS16305.
- H2O + 1D-myo-inositol 4-phosphate(2-) => myo-inositol + phosphate in the cytosol. Myo-Inositol 4-Phosphatase (EC 3.1.3.25), encoded by SQW_RS16305.